SRR9222462.asm1 (Gibbons-Lab/2021_microbiome_course_data): Butanoate metabolism
Organism: an organism or community that the file does not name
22 reactions and 15 genes.
The model file names no subsystems; reactions are grouped by the subsystem or pathway that their identifiers have in BiGG, VMH, KEGG or MetaCyc, so a group may be only a fragment of its pathway.

- Butanol + NADP+ => Butanal + H+ + NADPH in the cytosol. Alcohol dehydrogenase (butanol) NADP depnedent (EC 1.1.1.-, 1.1.1.1, 1.1.1.188, 1.1.1.2, 1.1.1.21), encoded by k141_74_58. KEGG R03545; MetaNetX MNXR95729.
- Butanal + H+ + NADH <=> 1-Butanol + NAD+ in the cytosol. Butanol synthase (EC 1.1.1.-), encoded by k141_129_50 or k141_55_13 or k141_74_58. Rhea 33199, 33200; KEGG R03544; MetaNetX MNXR95728.
- Butanal + H+ + NADPH => 1-Butanol + NADP+ in the cytosol. Butanol synthase (NADPH) (EC 1.1.1.-, 1.1.1.1, 1.1.1.188, 1.1.1.2, 1.1.1.21), encoded by k141_66_9 or k141_74_58. KEGG R03545; MetaNetX MNXR95729.
- (R)-3-Hydroxybutanoate + NAD+ <=> Acetoacetate + H+ + NADH in the cytosol. 3-HYDROXYBUTYRATE-DEHYDROGENASE-RXN (EC 1.1.1.30), no gene assigned. Rhea 20521, 20522; KEGG R01361; MetaNetX MNXR96232.
- R R 2 3 Butanediol + NAD+ <=> R Acetoin + H+ + NADH in the cytosol. R R  butanediol dehydrogenase (EC 1.1.1.4), encoded by k141_129_19 or k141_50_74. MetaNetX MNXR96327.
- R Acetoin + NAD+ => Diacetyl + H+ + NADH in the cytosol. Acetoin dehydrogenase (EC 1.1.1.303), encoded by k141_50_74. Rhea 22900, 22901; KEGG R02855; MetaNetX MNXR95419.
- Diacetyl + NADH + H+ => R Acetoin + NAD+ in the cytosol. ACTD_1, encoded by k141_50_40.
- R Acetoin + NADP+ => Diacetyl + H+ + NADPH in the cytosol. Acetoin dehydrogenase, encoded by k141_50_74. KEGG R02856; MetaNetX MNXR95421.
- Diacetyl + NADH + H+ => S-acetoin + NAD+ in the cytosol. SAOR, encoded by k141_50_40.
- Acetaldehyde + Acetyl-CoA + H+ + NADH <=> S-acetoin + CoA + NAD+ in the cytosol. AAAN, encoded by k141_49_38.
- ATP + Butyrate (n-C4:0) <=> ADP + Butanoyl phosphate in the cytosol. Butyrate kinase (EC 2.7.2.7), no gene assigned. MetaNetX MNXR96349.
- Butanoyl-CoA + Phosphate <=> Butanoyl phosphate + CoA in the cytosol. Phosphate butyryltransferase (EC 2.3.1.19), encoded by k141_103_79. Rhea 20892, 20893; KEGG R01174; MetaNetX MNXR102390.
- Acetoacetyl-CoA + H+ + NADPH <=> (S)-3-Hydroxybutanoyl-CoA + NADP+ in the cytosol. 3-Hydroxybutanoyl-CoA:NADP+ oxidoreductase (EC 1.1.1.157, 1.1.1.35), encoded by k141_95_63. Rhea 16197, 16198; KEGG R01976; MetaNetX MNXR100565.
- CO2 + H2O <=> H+ + Bicarbonate in the cytosol. HCO3 equilibration reaction (EC 4.2.1.1), spontaneous (no gene). Rhea 10748, 10749; KEGG R00132, R10092; MetaNetX MNXR100482.
- Hydroxymethylglutaryl CoA => Acetoacetate + Acetyl-CoA in the cytosol. HMGL_2, encoded by k141_95_64.
- Acetyl-CoA + 4-hydroxybutyrate => 4-Hydroxybutanoyl-CoA + Acetate + H+ in the cytosol. A4HBCT, encoded by k141_95_67.
- 4-Hydroxybutanoyl-CoA => H2O + Vinylacetyl-CoA in the cytosol. 4-hydroxybutanoyl-CoA dehydratase, no gene assigned. KEGG R05337; MetaNetX MNXR95008.
- 4 H+ + Vinylacetyl-CoA <=> Crotonyl-CoA in the cytosol. VACOAI_2, no gene assigned.
- 2 H+ + NADH + Succinic semialdehyde <=> 4-hydroxybutyrate + NAD+ in the cytosol. SSAH, encoded by k141_170_6.
- Crotonoyl-CoA + H+ + NADPH => Butanoyl-CoA + NADP+ in the cytosol. T2ECR, encoded by k141_150_21 or k141_95_62.
- Butanoyl-CoA + H+ + NADPH => Butanal + CoA + NADP+ in the cytosol. BNOCA, encoded by k141_74_58.
- Butanoyl-CoA + H+ + NADH => Butanal + CoA + NAD+ in the cytosol. Butyryl-coA reductase (NADH) (EC 1.2.1.10, 1.2.1.57, 1.2.1.87), encoded by k141_74_58. Rhea 22968, 22969; KEGG R01172; MetaNetX MNXR96320.